Vitamin B2 metabolism in Paraprevotella clara YIT 11840
Subsystem of AGORA 1.03 Paraprevotella clara YIT 11840, a genome-scale metabolic model of Paraprevotella clara YIT 11840. It holds 15 reactions and 14 genes.

- D-ribulose 5-phosphate(2-) => 3,4-dihydroxy-2-butanone 4-phosphate + Formate + proton in the cytosol. 3,4-Dihydroxy-2-butanone-4-phosphate synthase (EC 4.1.99.12), encoded by 762968.3.peg.369.
- 4-(1-D-Ribitylamino)-5-aminouracil + 3,4-dihydroxy-2-butanone 4-phosphate => 6,7-Dimethyl-8-(1-D-ribityl)lumazine + 2 Water + hydrogenphosphate in the cytosol. riboflavin synthase (EC 2.5.1.78, 2.5.1.9), encoded by 762968.3.peg.1768.
- 2 6,7-Dimethyl-8-(1-D-ribityl)lumazine => 4-(1-D-Ribitylamino)-5-aminouracil + Riboflavin in the cytosol. riboflavin synthase (EC 2.5.1.9), encoded by 762968.3.peg.1244.
- proton + Nicotinamide adenine dinucleotide - reduced + Riboflavin => Nicotinamide adenine dinucleotide + Reduced riboflavin in the cytosol. flavin reductase (NAD) (EC 1.5.1.36, 1.5.1.41), encoded by g.27713.CDS.1286.
- ATP + Riboflavin => ADP + FMN + proton in the cytosol. Riboflavin Kinase (EC 2.7.1.26), encoded by 762968.3.peg.448.
- ATP + FMN + proton => Flavin adenine dinucleotide oxidized + Diphosphate in the cytosol. FMN Adenylyltransferase (EC 2.7.7.2), encoded by 762968.3.peg.448.
- 4 Fe2+ + 4 proton + O2 => 4 Fe3+ + 2 Water in the cytosol. Ferroxidase (EC 1.16.3.1), encoded by g.27713.CDS.1614.
- GTP + 3 Water => 2,5-Diamino-6-hydroxy-4-(5-phosphoribosylamino)-pyrimidine + Formate + 2 proton + Diphosphate in the cytosol. GTP cyclohydrolase II, encoded by g.27713.CDS.180.
- 2,5-Diamino-6-hydroxy-4-(5-phosphoribosylamino)-pyrimidine + Water + proton => 5-Amino-6-(5-phosphoribosylamino)uracil + Ammonium in the cytosol. diaminohydroxyphosphoribosylaminopyrimidine deaminase, encoded by g.27713.CDS.649 and g.27713.CDS.649.
- 5-Amino-6-(5-phosphoribosylamino)uracil + proton + Nicotinamide adenine dinucleotide phosphate - reduced => 5-Amino-6-(5-phosphoribitylamino)uracil + Nicotinamide adenine dinucleotide phosphate in the cytosol. 5-amino-6-(5-phosphoribosylamino)uracil reductase (EC 1.1.1.193), encoded by 762968.3.peg.864.
- 5-Amino-6-(5-phosphoribitylamino)uracil + Water => 4-(1-D-Ribitylamino)-5-aminouracil + hydrogenphosphate in the cytosol. pyrimidine phosphatase (EC 3.1.3.-, 3.1.3.104), encoded by unknown gene.
- GTP + 3 Water => 2,5-Diamino-6-(ribosylamino)-4-(3H)-pyrimidinone 5-phosphate + Formate + 2 proton + Diphosphate in the cytosol. GTP cyclohydrolase II (25drapp) (EC 3.5.4.25), encoded by 762968.3.peg.369.
- 2,5-Diamino-6-(ribosylamino)-4-(3H)-pyrimidinone 5-phosphate + Water + proton => 5-Amino-6-(5-phosphoribosylamino)uracil + Ammonium in the cytosol. diaminohydroxyphosphoribosylaminopryrimidine deaminase (25drapp) (EC 3.5.4.26), encoded by 762968.3.peg.864.
- ATP + GTP => AMP + Guanosine 3-diphosphate 5-triphosphate + proton in the cytosol. GTP diphosphokinase (EC 2.7.6.5), encoded by g.27713.CDS.2687 or g.27713.CDS.2298.
- Water + NMN => hydrogenphosphate + N-Ribosylnicotinamide in the cytosol. 5-Nucleotidase (dTMP) (EC 3.1.3.35, 3.1.3.5, 3.1.3.89), encoded by g.27713.CDS.373 or g.27713.CDS.2722 or g.27713.CDS.295.